Pathway: Metabolic pathways - Dipodomys ordii (Ord's kangaroo rat) (part 4 of 14)
KEGG pathway dord01100
Organism: Dipodomys ordii (Ord's kangaroo rat) (Eukaryotes > Animals > Mammals > Rodents)
Genes are placed on KEGG's reference pathway by orthology. The organism may not use every step.

C5 isoprenoid biosynthesis, mevalonate pathway (module M00095, complete in this genome)
5) (R)-5-Phosphomevalonate <=> (R)-5-Diphosphomevalonate. ATP + (R)-5-Phosphomevalonate <=> ADP + (R)-5-Diphosphomevalonate (R03245, EC 2.7.4.2). Catalysed by phosphomevalonate kinase: Pmvk (105984994).
6) (R)-5-Diphosphomevalonate <=> Isopentenyl diphosphate. ATP + (R)-5-Diphosphomevalonate <=> ADP + Orthophosphate + Isopentenyl diphosphate + CO2 (R01121, EC 4.1.1.33). Catalysed by diphosphomevalonate decarboxylase: Mvd (105983001).
7) Isopentenyl diphosphate <=> Dimethylallyl diphosphate (R01123, EC 5.3.3.2). Catalysed by isopentenyl-diphosphate Delta-isomerase: Idi1 (105980370), Idi2 (105980371), 105999813.

Steroid hormone biosynthesis, cholesterol => pregnenolone => progesterone (module M00107, complete in this genome)
1) Cholesterol <=> 20alpha-Hydroxycholesterol. Cholesterol + Oxygen + 2 H+ + 2 Reduced adrenal ferredoxin <=> 20alpha-Hydroxycholesterol + H2O + 2 Oxidized adrenal ferredoxin (R01454, EC 1.14.15.6). Catalysed by cholesterol monooxygenase (side-chain-cleaving): 105982351.
2) 20alpha-Hydroxycholesterol <=> 20alpha,22beta-Dihydroxycholesterol. 20alpha-Hydroxycholesterol + Oxygen + 2 Reduced adrenal ferredoxin + 2 H+ <=> 20alpha,22beta-Dihydroxycholesterol + H2O + 2 Oxidized adrenal ferredoxin (R04854, EC 1.14.15.6). Catalysed by cholesterol monooxygenase (side-chain-cleaving): 105982351.
3) From the substrate of step 1: Cholesterol <=> 22(R)-Hydroxycholesterol. Cholesterol + Oxygen + 2 Reduced adrenal ferredoxin + 2 H+ <=> 22(R)-Hydroxycholesterol + H2O + 2 Oxidized adrenal ferredoxin (R02723, EC 1.14.15.6). Catalysed by cholesterol monooxygenase (side-chain-cleaving): 105982351.
4) 22(R)-Hydroxycholesterol <=> 20alpha,22beta-Dihydroxycholesterol. 22(R)-Hydroxycholesterol + Oxygen + 2 Reduced adrenal ferredoxin + 2 H+ <=> 20alpha,22beta-Dihydroxycholesterol + H2O + 2 Oxidized adrenal ferredoxin (R04855, EC 1.14.15.6). Catalysed by cholesterol monooxygenase (side-chain-cleaving): 105982351.
5) 20alpha,22beta-Dihydroxycholesterol <=> Pregnenolone. 20alpha,22beta-Dihydroxycholesterol + Oxygen + 2 Reduced adrenal ferredoxin + 2 H+ <=> 4-Methylpentanal + Pregnenolone + 2 H2O + 2 Oxidized adrenal ferredoxin (R03933, EC 1.14.15.6). Catalysed by cholesterol monooxygenase (side-chain-cleaving): 105982351.
6) Pregnenolone <=> Progesterone. Pregnenolone + NAD+ <=> Progesterone + NADH + H+ (R02216, EC 1.1.1.145, 5.3.3.1). Catalysed by 3beta-hydroxy-Delta5-steroid dehydrogenase / steroid Delta-isomerase: 105991916, 105991917.

C19/C18-Steroid hormone biosynthesis, pregnenolone => androstenedione => estrone (module M00110, complete in this genome)
1) Pregnenolone <=> 17alpha-Hydroxypregnenolone. Reaction R03783 (105986673), as in step 1 of module M00977.
2) 17alpha-Hydroxypregnenolone <=> Dehydroepiandrosterone. 17alpha-Hydroxypregnenolone + [Reduced NADPH---hemoprotein reductase] + Oxygen <=> Dehydroepiandrosterone + Acetate + [Oxidized NADPH---hemoprotein reductase] + H2O (R08517, EC 1.14.14.32). Catalysed by steroid 17alpha-monooxygenase / 17alpha-hydroxyprogesterone deacetylase: 105986673.
3) Dehydroepiandrosterone <=> Androstenedione. Dehydroepiandrosterone + NAD+ <=> Androstenedione + NADH + H+ (R01837, EC 1.1.1.145, 5.3.3.1). Catalysed by 3beta-hydroxy-Delta5-steroid dehydrogenase / steroid Delta-isomerase: 105991916, 105991917.
4) Androstenedione <=> 19-Hydroxyandrost-4-ene-3,17-dione. Androstenedione + [Reduced NADPH---hemoprotein reductase] + Oxygen <=> 19-Hydroxyandrost-4-ene-3,17-dione + [Oxidized NADPH---hemoprotein reductase] + H2O (R01840, EC 1.14.14.14). Catalysed by aromatase: 105981070.
5) 19-Hydroxyandrost-4-ene-3,17-dione <=> 19-Oxoandrost-4-ene-3,17-dione. 19-Hydroxyandrost-4-ene-3,17-dione + [Reduced NADPH---hemoprotein reductase] + Oxygen <=> 19-Oxoandrost-4-ene-3,17-dione + [Oxidized NADPH---hemoprotein reductase] + 2 H2O (R04759, EC 1.14.14.14). Catalysed by aromatase: 105981070.
6) 19-Oxoandrost-4-ene-3,17-dione <=> Estrone. 19-Oxoandrost-4-ene-3,17-dione + Oxygen + [Reduced NADPH---hemoprotein reductase] <=> Estrone + Formate + [Oxidized NADPH---hemoprotein reductase] + H2O (R02351, EC 1.14.14.14). Catalysed by aromatase: 105981070.

Pyrimidine degradation, uracil => beta-alanine, thymine => 3-aminoisobutanoate (module M00046, complete in this genome)
1) Uracil <=> 5,6-Dihydrouracil. 5,6-Dihydrouracil + NADP+ <=> Uracil + NADPH + H+ (R00978, EC 1.3.1.2). Catalysed by dihydropyrimidine dehydrogenase (NADP+): Dpyd (106000801).
2) 5,6-Dihydrouracil <=> 3-Ureidopropionate. 5,6-Dihydrouracil + H2O <=> 3-Ureidopropionate (R02269, EC 3.5.2.2). Catalysed by dihydropyrimidinase: Dpys (105982867).
3) 3-Ureidopropionate <=> beta-Alanine. 3-Ureidopropionate + H2O <=> beta-Alanine + CO2 + Ammonia (R00905, EC 3.5.1.6). Catalysed by beta-ureidopropionase: Upb1 (105984348).
4) New starting compound: Thymine <=> (R)-5,6-Dihydrothymine. (R)-5,6-Dihydrothymine + NADP+ <=> Thymine + NADPH + H+ (R01415, EC 1.3.1.2). Catalysed by dihydropyrimidine dehydrogenase (NADP+): Dpyd.
5) (R)-5,6-Dihydrothymine <=> (R)-3-Ureidoisobutyrate. (R)-5,6-Dihydrothymine + H2O <=> (R)-3-Ureidoisobutyrate (R03055, EC 3.5.2.2). Catalysed by dihydropyrimidinase: Dpys.
6) (R)-3-Ureidoisobutyrate <=> (R)-3-Amino-2-methylpropanoate. (R)-3-Ureidoisobutyrate + H2O <=> (R)-3-Amino-2-methylpropanoate + CO2 + Ammonia (R04666, EC 3.5.1.6). Catalysed by beta-ureidopropionase: Upb1.

O-glycan biosynthesis, mucin type core (module M00056, complete in this genome)
1) [Protein]-L-serine + UDP-N-acetyl-D-galactosamine <=> Tn antigen. UDP-N-acetyl-D-galactosamine + [Protein]-L-serine <=> UDP + Tn antigen (R05907, EC 2.4.1.41). Catalysed by polypeptide N-acetylgalactosaminyltransferase: Galnt14 (105983757), Galnt16 (105984096), Galnt2 (105984526), Galnt1 (105984646), Galnt6 (105987510), Galnt4 (105989821), Galnt15 (105989878), Galnt9 (105990591), Galnt12 (105990836), Galnt7 (105991157), Galntl6 (105992108), Galntl5 (105993858), Galnt11 (105993864), Galnt13 (105994557), Galnt5 (105995079), Galnt18 (105995129), Galnt3 (105996552), Galnt17 (105998464), Galnt10 (105999788).
2) Tn antigen <=> Thomsen-Friedenreich antigen. UDP-D-galactose + Tn antigen <=> UDP + Thomsen-Friedenreich antigen (R05908, EC 2.4.1.122). Catalysed by glycoprotein-N-acetylgalactosamine 3-beta-galactosyltransferase: C1galt1 (105988307); C1GALT1-specific chaperone 1: C1galt1c1l (105986786), C1galt1c1 (105986955).
3) Thomsen-Friedenreich antigen <=> (Gal)1 (GalNAc)1 (GlcNAc)1 (Ser/Thr)1. UDP-N-acetyl-D-glucosamine + Thomsen-Friedenreich antigen <=> UDP + G00025 (R05912, EC 2.4.1.102). Catalysed by beta-1,3-galactosyl-O-glycosyl-glycoprotein beta-1,6-N-acetylglucosaminyltransferase: Gcnt1 (105987179); N-acetylglucosaminyltransferase 3, mucin type: Gcnt3 (105981065); beta-1,6-N-acetylglucosaminyltransferase 4: Gcnt4 (105992400).
4) From the product of step 1: Tn antigen <=> (GalNAc)1 (GlcNAc)1 (Ser/Thr)1. UDP-N-acetyl-D-glucosamine + Tn antigen <=> UDP + G00028 (R05909, EC 2.4.1.147). Catalysed by acetylgalactosaminyl-O-glycosyl-glycoprotein beta-1,3-N-acetylglucosaminyltransferase: B3gnt6 (105984027).
5) (GalNAc)1 (GlcNAc)1 (Ser/Thr)1 <=> (GalNAc)1 (GlcNAc)2 (Ser/Thr)1. UDP-N-acetyl-D-glucosamine + G00028 <=> UDP + G00029 (R05915, EC 2.4.1.148). Catalysed by N-acetylglucosaminyltransferase 3, mucin type: Gcnt3.
6) From the product of step 1: Tn antigen <=> (GalNAc)1 (GlcNAc)1 (Ser/Thr)1. UDP-N-acetyl-D-glucosamine + Tn antigen <=> UDP + G00031 (R05910, EC 2.4.1.102). Catalysed by beta-1,3-galactosyl-O-glycosyl-glycoprotein beta-1,6-N-acetylglucosaminyltransferase: Gcnt1.

Tyrosine degradation, tyrosine => homogentisate (module M00044, complete in this genome)
1) L-Tyrosine <=> 3-(4-Hydroxyphenyl)pyruvate. L-Tyrosine + 2-Oxoglutarate <=> 3-(4-Hydroxyphenyl)pyruvate + L-Glutamate (R00734, EC 2.6.1.1, 2.6.1.5). Catalysed by tyrosine aminotransferase: Tat; aspartate aminotransferase, cytoplasmic: Got1 (105986745), Got1l1 (105991596); aspartate aminotransferase, mitochondrial: Got2 (105983114). Alternatively: L-Tyrosine + H2O + Oxygen <=> 3-(4-Hydroxyphenyl)pyruvate + Ammonia + Hydrogen peroxide (R00729, EC 1.4.3.2). Catalysed by L-amino-acid oxidase: 105985117, 105985269, 105986039, Il4i1 (105994157).
2) 3-(4-Hydroxyphenyl)pyruvate <=> Homogentisate. 3-(4-Hydroxyphenyl)pyruvate + Oxygen <=> Homogentisate + CO2 (R02521, EC 1.13.11.27). Catalysed by 4-hydroxyphenylpyruvate dioxygenase: Hpd (105990632).
3) Homogentisate <=> 4-Maleylacetoacetate. Homogentisate + Oxygen <=> 4-Maleylacetoacetate (R02519, EC 1.13.11.5). Catalysed by homogentisate 1,2-dioxygenase: Hgd (105987937).
4) 4-Maleylacetoacetate <=> 4-Fumarylacetoacetate (R03181, EC 5.2.1.2). Catalysed by maleylacetoacetate isomerase: Gstz1 (105983973).
5) 4-Fumarylacetoacetate <=> Acetoacetate + Fumarate. Acetoacetate + Fumarate <=> 4-Fumarylacetoacetate + H2O (R01364, EC 3.7.1.2). Catalysed by fumarylacetoacetase: Fah (105982549).

Tetrahydrobiopterin biosynthesis, GTP => BH4 (module M00842, complete in this genome)
1) GTP <=> Formamidopyrimidine nucleoside triphosphate. GTP + H2O <=> Formamidopyrimidine nucleoside triphosphate (R00428, EC 3.5.4.16). Catalysed by GTP cyclohydrolase IA: Gch1 (105982673).
2) Formamidopyrimidine nucleoside triphosphate <=> 2,5-Diaminopyrimidine nucleoside triphosphate. Formamidopyrimidine nucleoside triphosphate + H2O <=> 2,5-Diaminopyrimidine nucleoside triphosphate + Formate (R05046, EC 3.5.4.16). Catalysed by GTP cyclohydrolase IA: Gch1.
3) 2,5-Diaminopyrimidine nucleoside triphosphate <=> 2,5-Diamino-6-(5'-triphosphoryl-3',4'-trihydroxy-2'-oxopentyl)-amino-4-oxopyrimidine (R05048, EC 3.5.4.16). Catalysed by GTP cyclohydrolase IA: Gch1.
4) 2,5-Diamino-6-(5'-triphosphoryl-3',4'-trihydroxy-2'-oxopentyl)-amino-4-oxopyrimidine <=> 7,8-Dihydroneopterin 3'-triphosphate. 7,8-Dihydroneopterin 3'-triphosphate + H2O <=> 2,5-Diamino-6-(5'-triphosphoryl-3',4'-trihydroxy-2'-oxopentyl)-amino-4-oxopyrimidine (R04639, EC 3.5.4.16). Catalysed by GTP cyclohydrolase IA: Gch1.
5) 7,8-Dihydroneopterin 3'-triphosphate <=> 6-Pyruvoyltetrahydropterin. 7,8-Dihydroneopterin 3'-triphosphate <=> 6-Pyruvoyltetrahydropterin + Triphosphate (R04286, EC 4.2.3.12). Catalysed by 6-pyruvoyltetrahydropterin/6-carboxytetrahydropterin synthase: Pts (105980607).
6) 6-Pyruvoyltetrahydropterin <=> Tetrahydrobiopterin. Tetrahydrobiopterin + 2 NADP+ <=> 6-Pyruvoyltetrahydropterin + 2 NADPH + 2 H+ (R08208, EC 1.1.1.153). Catalysed by sepiapterin reductase: Spr (106002605).

Pyrimidine deoxyribonucleotide biosynthesis, UDP => dTTP (module M00938, complete in this genome)
1) UDP <=> dUDP. Reaction R02018 (Rrm1, Rrm2b, Rrm2), as in step 7 of module M00053.
2) dUDP <=> dUTP. Reaction R02331 (Nme3, Nme7, Nme6, 106003147, 106003148, Ak9), as in step 8 of module M00053.
3) dUTP <=> dUMP. dUTP + H2O <=> dUMP + Diphosphate (R02100, EC 3.6.1.23). Catalysed by dUTP diphosphatase: Dut (105981206), 105999461.
4) dUMP <=> dTMP. dUMP + 5,10-Methylenetetrahydrofolate <=> Dihydrofolate + dTMP (R02101, EC 2.1.1.45). Catalysed by thymidylate synthase: Tyms (105984650).
5) dTMP <=> dTDP. ATP + dTMP <=> ADP + dTDP (R02094, EC 2.7.4.9). Catalysed by dTMP kinase: Dtymk (105998826).
6) dTDP <=> dTTP. ATP + dTDP <=> ADP + dTTP (R02093, EC 2.7.4.6). Catalysed by nucleoside-diphosphate kinase: Nme3, Nme7, Nme6, 106003147, 106003148; adenylate/nucleoside-diphosphate kinase: Ak9.

CMP-Neu5Ac/Neu5Gc biosynthesis, animals, UDP-GlcNAc => CMP-Neu5Ac => CMP-Neu5Gc (module M00955, complete in this genome)
1) UDP-N-acetyl-alpha-D-glucosamine <=> N-Acetyl-D-mannosamine. UDP-N-acetyl-alpha-D-glucosamine + H2O <=> N-Acetyl-D-mannosamine + UDP (R00414, EC 3.2.1.183). Catalysed by bifunctional UDP-N-acetylglucosamine 2-epimerase / N-acetylmannosamine kinase: Gne (105993415).
2) N-Acetyl-D-mannosamine <=> N-Acetyl-D-mannosamine 6-phosphate. ATP + N-Acetyl-D-mannosamine <=> ADP + N-Acetyl-D-mannosamine 6-phosphate (R02705, EC 2.7.1.60). Catalysed by bifunctional UDP-N-acetylglucosamine 2-epimerase / N-acetylmannosamine kinase: Gne.
3) N-Acetyl-D-mannosamine 6-phosphate <=> N-Acetylneuraminate 9-phosphate. N-Acetylneuraminate 9-phosphate + Orthophosphate <=> N-Acetyl-D-mannosamine 6-phosphate + Phosphoenolpyruvate + H2O (R04435, EC 2.5.1.56, 2.5.1.57). Catalysed by sialic acid synthase: Nans (105990839).
4) N-Acetylneuraminate 9-phosphate <=> N-Acetylneuraminate. N-Acetylneuraminate 9-phosphate + H2O <=> N-Acetylneuraminate + Orthophosphate (R01805, EC 3.1.3.29). Catalysed by N-acylneuraminate-9-phosphatase: Nanp (105993683).
5) N-Acetylneuraminate <=> CMP-N-acetylneuraminate. CTP + N-Acetylneuraminate <=> Diphosphate + CMP-N-acetylneuraminate (R01117, EC 2.7.7.43). Catalysed by N-acylneuraminate/3-deoxy-D-glycero-D-galacto-nononate cytidylyltransferase: Cmas (105992240).
6) CMP-N-acetylneuraminate <=> CMP-N-glycoloylneuraminate. CMP-N-acetylneuraminate + 2 Ferrocytochrome b5 + Oxygen + 2 H+ <=> CMP-N-glycoloylneuraminate + 2 Ferricytochrome b5 + H2O (R01115, EC 1.14.18.2). Catalysed by CMP-N-acetylneuraminate monooxygenase: 105999993.

C19-Steroid hormone biosynthesis, pregnenolone => testosterone => dihydrotestosterone (module M00976, complete in this genome)
1) Pregnenolone <=> 17alpha-Hydroxypregnenolone. Reaction R03783 (105986673), as in step 1 of module M00977.
2) 17alpha-Hydroxypregnenolone <=> Dehydroepiandrosterone. Reaction R08517 (105986673), as in step 2 of module M00110.
3) Dehydroepiandrosterone <=> Androstenedione. Reaction R01837 (105991916, 105991917), as in step 3 of module M00110.
4) Androstenedione <=> Testosterone. Testosterone + NAD+ <=> Androstenedione + NADH + H+ (R01836, EC 1.1.1.239). Catalysed by 17beta-estradiol 17-dehydrogenase / 3alpha(17beta)-hydroxysteroid dehydrogenase (NAD+): Hsd17b2 (105983081); 17beta-estradiol 17-dehydrogenase / all-trans-retinol dehydrogenase (NAD+) / 3alpha(17beta)-hydroxysteroid dehydrogenase (NAD+): Hsd17b6; 17beta-estradiol 17-dehydrogenase / 3alpha(17beta)-hydroxysteroid dehydrogenase (NAD+) / 3-oxoacyl-[acyl-carrier protein] reductase alpha subunit: Hsd17b8 (105999876). Alternatively: Testosterone + NADP+ <=> Androstenedione + NADPH + H+ (R01838, EC 1.1.1.64). Catalysed by testosterone 17beta-dehydrogenase (NADP+): Hsd17b3.
5) Testosterone <=> Dihydrotestosterone. Dihydrotestosterone + NADP+ <=> Testosterone + NADPH + H+ (R02497, EC 1.3.1.22). Catalysed by 3-oxo-5-alpha-steroid 4-dehydrogenase 1: Srd5a1; 3-oxo-5-alpha-steroid 4-dehydrogenase 2: Srd5a2 (105983654); 3-oxo-5-alpha-steroid 4-dehydrogenase 3 / polyprenol reductase: Srd5a3 (105980241).

C21-Steroid hormone biosynthesis, progesterone => cortisol/cortisone (module M00109, complete in this genome)
1) Progesterone <=> 17alpha-Hydroxyprogesterone. Progesterone + [Reduced NADPH---hemoprotein reductase] + Oxygen <=> 17alpha-Hydroxyprogesterone + [Oxidized NADPH---hemoprotein reductase] + H2O (R02211, EC 1.14.14.19). Catalysed by steroid 17alpha-monooxygenase / 17alpha-hydroxyprogesterone deacetylase: 105986673.
2) 17alpha-Hydroxyprogesterone <=> 11-Deoxycortisol. 17alpha-Hydroxyprogesterone + [Reduced NADPH---hemoprotein reductase] + Oxygen <=> 11-Deoxycortisol + [Oxidized NADPH---hemoprotein reductase] + H2O (R03326, EC 1.14.14.16). Catalysed by steroid 21-monooxygenase: 105999853.
3) 11-Deoxycortisol <=> Cortisol. 11-Deoxycortisol + 2 Reduced ferredoxin + Oxygen + 2 H+ <=> Cortisol + 2 Oxidized ferredoxin + H2O (R02843, EC 1.14.15.4). Catalysed by steroid 11beta-monooxygenase: 105992320, 106002066.
4) Cortisol <=> Cortisone. Cortisol + NAD+ <=> Cortisone + NADH + H+ (R02834, EC 1.1.1.-). Catalysed by corticosteroid 11-beta-dehydrogenase isozyme 2: Hsd11b2 (105983164). Alternatively: Cortisol + NADP+ <=> Cortisone + NADPH + H+ (R02836, EC 1.1.1.146). Catalysed by corticosteroid 11-beta-dehydrogenase isozyme 1: Hsd11b1 (105984879), Hsd11b1l (105990294).

Urea cycle (module M00029, complete in this genome)
1) Ammonia <=> Carbamoyl phosphate. 2 ATP + Ammonia + CO2 + H2O <=> 2 ADP + Orthophosphate + Carbamoyl phosphate (R00149, EC 6.3.4.16). Catalysed by carbamoyl-phosphate synthase (ammonia): Cps1 (105995361).
2) Carbamoyl phosphate + L-Ornithine <=> L-Citrulline. Carbamoyl phosphate + L-Ornithine <=> Orthophosphate + L-Citrulline (R01398, EC 2.1.3.3). Catalysed by ornithine carbamoyltransferase: Otc (105993465).
3) L-Citrulline + L-Aspartate <=> N-(L-Arginino)succinate. ATP + L-Citrulline + L-Aspartate <=> AMP + Diphosphate + N-(L-Arginino)succinate (R01954, EC 6.3.4.5). Catalysed by argininosuccinate synthase: Ass1 (105989401).
4) N-(L-Arginino)succinate <=> L-Arginine + Fumarate. N-(L-Arginino)succinate <=> Fumarate + L-Arginine (R01086, EC 4.3.2.1). Catalysed by argininosuccinate lyase: Asl (105998503).
5) L-Arginine <=> L-Ornithine + Urea. L-Arginine + H2O <=> L-Ornithine + Urea (R00551, EC 3.5.3.1). Catalysed by arginase: Arg2 (105986096), Arg1 (105993532).

Guanine ribonucleotide biosynthesis, IMP => GDP,GTP (module M00050, complete in this genome)
1) IMP <=> Xanthosine 5'-phosphate. IMP + NAD+ + H2O <=> Xanthosine 5'-phosphate + NADH + H+ (R01130, EC 1.1.1.205). Catalysed by IMP dehydrogenase: Impdh1 (105988415), Impdh2 (105994605).
2) Xanthosine 5'-phosphate <=> GMP. ATP + Xanthosine 5'-phosphate + Ammonia <=> AMP + Diphosphate + GMP (R01230, EC 6.3.5.2). Catalysed by GMP synthase (glutamine-hydrolysing): Gmps (105985627). Alternatively: ATP + Xanthosine 5'-phosphate + L-Glutamine + H2O <=> AMP + Diphosphate + GMP + L-Glutamate (R01231, EC 6.3.5.2). Catalysed by GMP synthase (glutamine-hydrolysing): Gmps.
3) GMP <=> GDP. ATP + GMP <=> ADP + GDP (R00332, EC 2.7.4.8). Catalysed by guanylate kinase: Guk1 (105985290).
4) GDP <=> GTP. ATP + GDP <=> ADP + GTP (R00330, EC 2.7.4.6). Catalysed by nucleoside-diphosphate kinase: Nme3, Nme7, Nme6, 106003147, 106003148; adenylate/nucleoside-diphosphate kinase: Ak9.

Pyrimidine ribonucleotide biosynthesis, UMP => UDP/UTP,CDP/CTP (module M00052, complete in this genome)
1) UMP <=> UDP. ATP + UMP <=> ADP + UDP (R00158, EC 2.7.4.14). Catalysed by UMP-CMP kinase: Cmpk1 (105986189).
2) UDP <=> UTP. ATP + UDP <=> ADP + UTP (R00156, EC 2.7.4.6). Catalysed by nucleoside-diphosphate kinase: Nme3, Nme7, Nme6, 106003147, 106003148; adenylate/nucleoside-diphosphate kinase: Ak9.
3) UTP <=> CTP. ATP + UTP + Ammonia <=> ADP + Orthophosphate + CTP (R00571, EC 6.3.4.2). Catalysed by CTP synthase: Ctps1 (105986197), Ctps2 (105997638). Alternatively: ATP + UTP + L-Glutamine + H2O <=> ADP + Orthophosphate + CTP + L-Glutamate (R00573, EC 6.3.4.2). Catalysed by CTP synthase: Ctps1, Ctps2.
4) CTP <=> CDP. ATP + CDP <=> ADP + CTP (R00570, EC 2.7.4.6). Catalysed by nucleoside-diphosphate kinase: Nme3, Nme7, Nme6, 106003147, 106003148; adenylate/nucleoside-diphosphate kinase: Ak9.

C1-unit interconversion, eukaryotes (module M00141, complete in this genome)
1) Tetrahydrofolate <=> 5,10-Methylenetetrahydrofolate. 5,10-Methylenetetrahydrofolate + Glycine + H2O <=> Tetrahydrofolate + L-Serine (R00945, EC 2.1.2.1). Catalysed by glycine hydroxymethyltransferase: Shmt1 (105985714), Shmt2 (105989865).
2) 5,10-Methylenetetrahydrofolate <=> 5,10-Methenyltetrahydrofolate. 5,10-Methylenetetrahydrofolate + NADP+ <=> 5,10-Methenyltetrahydrofolate + NADPH (R01220, EC 1.5.1.5). Catalysed by methylenetetrahydrofolate dehydrogenase (NADP+) / methenyltetrahydrofolate cyclohydrolase / formyltetrahydrofolate synthetase: Mthfd1 (105984857). Alternatively: 5,10-Methylenetetrahydrofolate + NAD+ <=> 5,10-Methenyltetrahydrofolate + NADH (R01218, EC 1.5.1.15). Catalysed by methylenetetrahydrofolate dehydrogenase(NAD+) / 5,10-methenyltetrahydrofolate cyclohydrolase: Mthfd2l (105988451), Mthfd2 (105999581).
3) 5,10-Methenyltetrahydrofolate <=> 10-Formyltetrahydrofolate. 5,10-Methenyltetrahydrofolate + H2O <=> 10-Formyltetrahydrofolate + H+ (R01655, EC 3.5.4.9). Catalysed by methylenetetrahydrofolate dehydrogenase (NADP+) / methenyltetrahydrofolate cyclohydrolase / formyltetrahydrofolate synthetase: Mthfd1; methylenetetrahydrofolate dehydrogenase(NAD+) / 5,10-methenyltetrahydrofolate cyclohydrolase: Mthfd2l, Mthfd2.
4) 10-Formyltetrahydrofolate <=> Tetrahydrofolate. Tetrahydrofolate + Formate + ATP <=> ADP + Orthophosphate + 10-Formyltetrahydrofolate (R00943, EC 6.3.4.3). Catalysed by methylenetetrahydrofolate dehydrogenase (NADP+) / methenyltetrahydrofolate cyclohydrolase / formyltetrahydrofolate synthetase: Mthfd1; monofunctional C1-tetrahydrofolate synthase, mitochondrial: Mthfd1l (105993618).

Catecholamine biosynthesis, tyrosine => dopamine => noradrenaline => adrenaline (module M00042, complete in this genome)
1) L-Tyrosine <=> 3,4-Dihydroxy-L-phenylalanine. L-Tyrosine + Oxygen <=> 3,4-Dihydroxy-L-phenylalanine + H2O (R00731, EC 1.14.18.1). Catalysed by tyrosinase: Tyr (105983956). Alternatively: Tetrahydrobiopterin + L-Tyrosine + Oxygen <=> 3,4-Dihydroxy-L-phenylalanine + Dihydrobiopterin + H2O (R01815, EC 1.14.16.2). Catalysed by tyrosine 3-monooxygenase: Th (105989150).
2) 3,4-Dihydroxy-L-phenylalanine <=> Dopamine. 3,4-Dihydroxy-L-phenylalanine <=> Dopamine + CO2 (R02080, EC 4.1.1.28). Catalysed by aromatic-L-amino-acid/L-tryptophan decarboxylase: Ddc (105991775).
3) Dopamine <=> L-Noradrenaline. Dopamine + 2 Ascorbate + Oxygen <=> L-Noradrenaline + 2 Monodehydroascorbate + H2O (R02535, EC 1.14.17.1). Catalysed by dopamine beta-monooxygenase: Dbh (105995609).
4) L-Noradrenaline <=> L-Adrenaline. S-Adenosyl-L-methionine + L-Noradrenaline <=> S-Adenosyl-L-homocysteine + L-Adrenaline (R02533, EC 2.1.1.28). Catalysed by phenylethanolamine N-methyltransferase: Pnmt (106002191).

Coenzyme A biosynthesis, pantothenate => CoA (module M00120, complete in this genome)
1) Pantothenate <=> D-4'-Phosphopantothenate. ATP + Pantothenate <=> ADP + D-4'-Phosphopantothenate (R03018, EC 2.7.1.33). Catalysed by type II pantothenate kinase: Pank2 (105981661), Pank1 (105986319), Pank3 (105994977).
2) D-4'-Phosphopantothenate <=> (R)-4'-Phosphopantothenoyl-L-cysteine. ATP + D-4'-Phosphopantothenate + L-Cysteine <=> AMP + Diphosphate + (R)-4'-Phosphopantothenoyl-L-cysteine (R04230, EC 6.3.2.51). Catalysed by phosphopantothenate---cysteine ligase (ATP): Ppcs (105986203).
3) (R)-4'-Phosphopantothenoyl-L-cysteine <=> Pantetheine 4'-phosphate. (R)-4'-Phosphopantothenoyl-L-cysteine <=> Pantetheine 4'-phosphate + CO2 (R03269, EC 4.1.1.36). Catalysed by phosphopantothenoylcysteine decarboxylase: Ppcdc (105982415).
4) Pantetheine 4'-phosphate <=> Dephospho-CoA. ATP + Pantetheine 4'-phosphate <=> Diphosphate + Dephospho-CoA (R03035, EC 2.7.7.3). Catalysed by phosphopantetheine adenylyltransferase / dephospho-CoA kinase: Coasy (106003252).
5) Dephospho-CoA <=> CoA. ATP + Dephospho-CoA <=> ADP + CoA (R00130, EC 2.7.1.24). Catalysed by phosphopantetheine adenylyltransferase / dephospho-CoA kinase: Coasy.

Sphingosine biosynthesis (module M00099, complete in this genome)
1) Palmitoyl-CoA <=> 3-Dehydrosphinganine. Palmitoyl-CoA + L-Serine <=> 3-Dehydrosphinganine + CoA + CO2 (R01281, EC 2.3.1.50). Catalysed by serine palmitoyltransferase: Sptlc3 (105981440), Sptlc2 (105986406), Sptlc1 (105993233).
2) 3-Dehydrosphinganine <=> Sphinganine. Sphinganine + NADP+ <=> 3-Dehydrosphinganine + NADPH + H+ (R02978, EC 1.1.1.102). Catalysed by 3-dehydrosphinganine reductase: Kdsr (105987607).
3) Sphinganine <=> Dihydroceramide. Acyl-CoA + Sphinganine <=> CoA + Dihydroceramide (R06517, EC 2.3.1.291, 2.3.1.297, 2.3.1.298, 2.3.1.299). Catalysed by sphingoid base N-stearoyltransferase: Cers1 (105994765); sphingoid base N-palmitoyltransferase: Cers5 (105987427), Cers6 (105994475); very-long-chain ceramide synthase: Cers2 (105984890), Cers4 (105998758); very-long-chain ceramide synthase / ultra-long-chain ceramide synthase: Cers3 (105982319).
4) Dihydroceramide <=> N-Acylsphingosine. Dihydroceramide + 2 Ferrocytochrome b5 + Oxygen + 2 H+ <=> N-Acylsphingosine + 2 Ferricytochrome b5 + 2 H2O (R06519, EC 1.14.19.17). Catalysed by sphingolipid 4-desaturase/C4-monooxygenase: Degs2 (105984343), Degs1 (105984962).
5) N-Acylsphingosine <=> Sphingosine. N-Acylsphingosine + H2O <=> Fatty acid + Sphingosine (R01494, EC 3.5.1.23). Catalysed by alkaline ceramidase: Acer2 (105988952), Acer1 (105990305); acid ceramidase: Asah1 (105993070); neutral ceramidase: 105986279.

N-glycan precursor trimming (module M00073, complete in this genome)
1) (Glc)3 (GlcNAc)2 (Man)9 (Asn)1 <=> (Glc)2 (GlcNAc)2 (Man)9 (Asn)1. H2O + G00009 <=> beta-D-Glucose + G00171 (R05979, EC 3.2.1.106). Catalysed by mannosyl-oligosaccharide glucosidase: Mogs (105999585).
2) (Glc)2 (GlcNAc)2 (Man)9 (Asn)1 <=> (Glc)1 (GlcNAc)2 (Man)9 (Asn)1. H2O + G00171 <=> D-Glucose + G00010 (R05980, EC 3.2.1.207). Catalysed by mannosyl-oligosaccharide alpha-1,3-glucosidase: Ganab (105995520).
3) (Glc)1 (GlcNAc)2 (Man)9 (Asn)1 <=> (GlcNAc)2 (Man)9 (Asn)1. H2O + G00010 <=> D-Glucose + G00011 (R05981, EC 3.2.1.207). Catalysed by mannosyl-oligosaccharide alpha-1,3-glucosidase: Ganab.
4) (GlcNAc)2 (Man)9 (Asn)1 <=> (GlcNAc)2 (Man)8 (Asn)1. H2O + G00011 <=> D-Mannose + G10694 (R06722, EC 3.2.1.209). Catalysed by endoplasmic reticulum Man9GlcNAc2 1,2-alpha-mannosidase: Man1b1 (105995572).
5) (GlcNAc)2 (Man)8 (Asn)1 <=> (GlcNAc)2 (Man)5 (Asn)1. G10694 + 3 H2O <=> G00012 + 3 D-Mannose (R12479, EC 3.2.1.113). Catalysed by mannosyl-oligosaccharide alpha-1,2-mannosidase: Man1a2 (105991939), Man1a1 (105998133), Man1c1 (106000464).

Keratan sulfate degradation (module M00079, complete in this genome)
1) Keratan sulfate <=> (Gal)2 (GlcNAc)2 (S)3. Reaction R07805. No gene is listed for this step.
2) (Gal)2 (GlcNAc)2 (S)3 <=> (Gal)2 (GlcNAc)2 (S)2. G01945 + H2O <=> G01977 + Sulfate (R07806, EC 3.1.6.4). Catalysed by N-acetylgalactosamine-6-sulfatase: Galns (105983007).
3) (Gal)2 (GlcNAc)2 (S)2 <=> (Gal)1 (GlcNAc)2 (S)2. G01977 + H2O <=> G13073 + D-Galactose (R07807, EC 3.2.1.23). Catalysed by beta-galactosidase: Glb1 (105994858).
4) (Gal)1 (GlcNAc)2 (S)2 <=> (Gal)1 (GlcNAc)2 (S)1. G13073 + H2O <=> G13074 + Sulfate (R07808, EC 3.1.6.14). Catalysed by N-acetylglucosamine-6-sulfatase: Gns.
5) (Gal)1 (GlcNAc)2 (S)1 <=> (Gal)1 (GlcNAc)1 (S)1. G13074 + H2O <=> G01391 + N-Acetyl-D-glucosamine (R07809, EC 3.2.1.52). Catalysed by hexosaminidase: Hexa (105982524), Hexb (105992375).
  Alternative to steps 4-5: (Gal)1 (GlcNAc)2 (S)2 <=> (Gal)1 (GlcNAc)1 (S)1. G13073 + H2O <=> G01391 + N-Acetyl-D-glucosamine 6-sulfate (R07810, EC 3.2.1.52). Catalysed by hexosaminidase: Hexa, Hexb.

Molybdenum cofactor biosynthesis, GTP => molybdenum cofactor (module M00880, complete in this genome)
1) GTP <=> (8S)-3',8-Cyclo-7,8-dihydroguanosine 5'-triphosphate. GTP + S-Adenosyl-L-methionine + Reduced acceptor <=> (8S)-3',8-Cyclo-7,8-dihydroguanosine 5'-triphosphate + 5'-Deoxyadenosine + L-Methionine + Acceptor (R09394, EC 4.1.99.22). Catalysed by GTP 3',8-cyclase / cyclic pyranopterin monophosphate synthase: Mocs1 (105995777).
2) (8S)-3',8-Cyclo-7,8-dihydroguanosine 5'-triphosphate <=> Precursor Z. (8S)-3',8-Cyclo-7,8-dihydroguanosine 5'-triphosphate + H2O <=> Precursor Z + Diphosphate (R11372, EC 4.6.1.17). Catalysed by GTP 3',8-cyclase / cyclic pyranopterin monophosphate synthase: Mocs1.
3) Precursor Z <=> Molybdopterin. Precursor Z + 2 Thiocarboxy-[sulfur-carrier protein] <=> Molybdopterin + 2 Sulfur-carrier protein (R09395, EC 2.8.1.12). Catalysed by molybdopterin synthase catalytic subunit: Mocs2 (105987323).
4) Molybdopterin <=> Adenylated molybdopterin. ATP + Molybdopterin <=> Diphosphate + Adenylated molybdopterin (R09726, EC 2.7.7.75). Catalysed by gephyrin: Gphn (105985807).
5) Adenylated molybdopterin <=> Molybdoenzyme molybdenum cofactor. Adenylated molybdopterin + Molybdate <=> Molybdoenzyme molybdenum cofactor + AMP + H2O (R09735, EC 2.10.1.1). Catalysed by gephyrin: Gphn.

Guanine ribonucleotide degradation, GMP => Urate (module M00959, complete in this genome)
1) GMP <=> Guanosine. GMP + H2O <=> Guanosine + Orthophosphate (R01227, EC 3.1.3.5). Catalysed by 5'-nucleotidase: 105983607, Nt5m, Nt5c1a, Nt5c2, 105992382, Nt5c; 5'-nucleotidase: Nt5e.
2) Guanosine <=> Guanine. Guanosine + Orthophosphate <=> Guanine + alpha-D-Ribose 1-phosphate (R02147, EC 2.4.2.1). Catalysed by purine-nucleoside phosphorylase: Pnp; purine-nucleoside/S-methyl-5'-thioadenosine phosphorylase / adenosine deaminase: Lacc1.
3) Guanine <=> Xanthine. Guanine + H2O <=> Xanthine + Ammonia (R01676, EC 3.5.4.3). Catalysed by guanine deaminase: Gda (105987236).
4) Xanthine <=> Urate. Reaction R02103 (Xdh), as in step 7 of module M00958. Alternatively: Reaction R02107 (Xdh), as in step 7 of module M00958.

Thyroid hormone biosynthesis, tyrosine => triiodothyronine/thyroxine (module M00043, complete in this genome)
1) L-Tyrosine <=> 3-Iodo-L-tyrosine. Hydroiodic acid + 3-Iodo-L-tyrosine <=> Iodine + L-Tyrosine (R03539, EC 1.11.1.8). Catalysed by thyroid peroxidase: Tpo (105995174).
2) 3-Iodo-L-tyrosine <=> 3,5-Diiodo-L-tyrosine. Hydroiodic acid + 3,5-Diiodo-L-tyrosine <=> 3-Iodo-L-tyrosine + Iodine (R03973, EC 1.11.1.8). Catalysed by thyroid peroxidase: Tpo.
3) 3,5-Diiodo-L-tyrosine <=> Triiodothyronine. 3-Iodo-L-tyrosine + 3,5-Diiodo-L-tyrosine + Hydrogen peroxide <=> Triiodothyronine + Dehydroalanine + 2 H2O (R03953, EC 1.11.1.8). Catalysed by thyroid peroxidase: Tpo.
4) From the product of step 2: 3,5-Diiodo-L-tyrosine <=> Thyroxine. 2 3,5-Diiodo-L-tyrosine + Hydrogen peroxide <=> Thyroxine + Dehydroalanine + 2 H2O (R03208, EC 1.11.1.8). Catalysed by thyroid peroxidase: Tpo.

Methionine degradation (module M00035, complete in this genome)
1) L-Methionine <=> S-Adenosyl-L-methionine. Reaction R00177 (Mat2b, Mat1a, Mat2a), as in step 1 of module M00034.
2) S-Adenosyl-L-methionine <=> S-Adenosyl-L-homocysteine. S-Adenosyl-L-methionine + DNA cytosine <=> S-Adenosyl-L-homocysteine + 5-Methylcytosine in DNA (R04858, EC 2.1.1.37). Catalysed by DNA (cytosine-5)-methyltransferase 1: Dnmt1 (105999111); DNA (cytosine-5)-methyltransferase 3: Dnmt3a (105983697).
3) S-Adenosyl-L-homocysteine <=> L-Homocysteine. S-Adenosyl-L-homocysteine + H2O <=> Adenosine + L-Homocysteine (R00192, EC 3.13.2.1). Catalysed by adenosylhomocysteinase: Ahcy (105981722), Ahcyl2 (105988404), Ahcyl1 (105997466).
4) L-Serine + L-Homocysteine <=> L-Cystathionine. L-Serine + L-Homocysteine <=> L-Cystathionine + H2O (R01290, EC 4.2.1.22). Catalysed by cystathionine beta-synthase: Cbs (105993990).

Adenine ribonucleotide biosynthesis, IMP => ADP,ATP (module M00049, complete in this genome)
1) IMP <=> N6-(1,2-Dicarboxyethyl)-AMP. GTP + IMP + L-Aspartate <=> GDP + Orthophosphate + N6-(1,2-Dicarboxyethyl)-AMP (R01135, EC 6.3.4.4). Catalysed by adenylosuccinate synthase: Adss1 (105983064), Adss2 (105986393).
2) N6-(1,2-Dicarboxyethyl)-AMP <=> AMP. N6-(1,2-Dicarboxyethyl)-AMP <=> Fumarate + AMP (R01083, EC 4.3.2.2). Catalysed by adenylosuccinate lyase: Adsl.
